AGORA2 Escherichia coli 101 1: Unassigned
Organism: Escherichia coli 101 1
5 reactions and 8 genes.

1. Propanoate:CoA ligase (AMP-forming) irreversible
   ATP + H+ + Propionate -> Propinol adenylate + Diphosphate  (cytosol)
   Genes: EC1011_RS08875 or WP_000078239.1

2. Propinol Adenylate:Coa Ligase (AMP-Forming) Ec:6.2.1.17 Ec:6.2.1.1
   Propinol adenylate + CoA <-> AMP + H+ + Propanoyl-CoA  (cytosol)
   Genes: EC1011_RS08875 or WP_000078239.1

3. ATP:(R)-Glycerate 3-Phosphotransferase Ec:2.7.1.31
   ATP + D-glycerate -> 3-Phospho-D-glycerate + ADP + H+  (cytosol)
   Genes: (WP_000706355.1 or EC1011_RS10020) or (EC1011_RS11285 or WP_000789751.1 or EC1011_RS05635)

4. Isocitrate:NADP+ Oxidoreductase (Decarboxylating) Ec:1.1.1.42
   Isocitrate + NADP+ <-> oxalatosuccinate(3-) + H+ + NADPH  (cytosol)
   Genes: EC1011_RS07240

5. Oxalosuccinate:NADP+ Oxidoreductase (Decarboxylating) Ec:1.1.1.42
   oxalatosuccinate(3-) + H+ -> 2-Oxoglutarate + CO2  (cytosol)
   Genes: EC1011_RS07240

Genes: EC1011_RS07240, EC1011_RS08875, WP_000078239.1, WP_000706355.1, EC1011_RS10020, EC1011_RS11285, WP_000789751.1, EC1011_RS05635